SRR9205702.asm1 (Gibbons-Lab/2021_microbiome_course_data): genome-scale metabolic model of an organism or community that the file does not name
File SRR9205702.asm1.xml.gz in the GitHub repository Gibbons-Lab/2021_microbiome_course_data.
Description: This model was built with CarveMe version 1.5.1

The model has 2003 reactions, 1245 metabolites and 520 genes. Metabolites by compartment: cytosol 832, periplasm 215, extracellular space 198.
The model file names no subsystems; reactions are grouped by the subsystem or pathway that their identifiers have in BiGG, VMH, KEGG or MetaCyc, so a group may be only a fragment of its pathway.

Subsystems (reactions, genes):
- Exchange and demand reactions: 191, 0
- Transport, Inner Membrane: 153, 46
- Transport: 104, 55
- Nucleotide Salvage Pathway: 102, 45
- Alternate Carbon Metabolism: 94, 75
- Glycerophospholipid metabolism: 94, 12
- Cofactor and Prosthetic Group Biosynthesis: 90, 77
- PHAs Metabolism: 70, 3
- Transport, Outer Membrane Porin: 66, 2
- Inorganic Ion Transport and Metabolism: 51, 35
- Cell Envelope Biosynthesis: 46, 28
- Nucleotide Metabolism: 46, 18
- Transport, extracellular: 32, 20
- Amino Acid Metabolism: 30, 20
- Glycolysis / Gluconeogenesis: 29, 36
- Reactions with no subsystem: 28, 21
- Purine and Pyrimidine Biosynthesis: 28, 28
- Arginine and proline metabolism: 26, 21
- Murein Recycling: 23, 10
- Methionine Metabolism: 23, 12
- Oxidative Phosphorylation: 23, 26
- Transport, Outer Membrane: 22, 7
- Histidine metabolism: 21, 15
- Pyruvate metabolism: 20, 24
- Valine, leucine, and isoleucine metabolism: 20, 15
- Pyrimidine metabolism: 19, 5
- Tyrosine, Tryptophan, and Phenylalanine Metabolism: 18, 16
- Butanoate metabolism: 17, 12
- Membrane Lipid Metabolism: 16, 9
- Folate Metabolism: 16, 15
- Transport, solvent extrusion: 16, 7
- Threonine and Lysine Metabolism: 16, 21
- Fatty Acid Metabolism: 16, 6
- Cysteine Metabolism: 15, 15
- Cofactor and Prosthetic Group Metabolism: 15, 19
- Glycine and Serine Metabolism: 14, 15
- Amino acids and related molecules: 13, 12
- Citric Acid Cycle: 12, 12
- Pentose phosphate pathway: 12, 10
- Xenobiotic tolerance: 11, 3
- Nucleotides and nucleic acids: 10, 6
- ATP-driven transport: 10, 4
- Starch and sucrose metabolism: 10, 11
- Alanine and Aspartate Metabolism: 9, 10
- Central Metabolism: 8, 12
- Purine metabolism: 8, 5
- Polyprenyl Metabolism: 8, 4
- Glutamate metabolism: 8, 10
- Murein Biosynthesis: 8, 5
- Metabolite Repair: 8, 1
- Lysine biosynthesis: 7, 6
- Glycine, serine and threonine metabolism: 7, 9
- NAD Metabolism: 7, 6
- Lipid Metabolism: 7, 4
- Fructose and mannose metabolism: 6, 4
- Carbohydrates and related molecules: 6, 4
- Folate biosynthesis: 6, 3
- Valine, leucine and isoleucine degradation: 6, 3
- Iron uptake and metabolism: 6, 4
- Lipids: 5, 6
- Fatty Acid Degradation: 5, 6
- Nucleotides: 5, 2
- Transport, ABC system: 5, 5
- Nitrogen metabolism: 5, 4
- Methylglyoxal Metabolism: 5, 7
- Aromatic Compound degradation: 5, 2
- Fatty acid activation: 5, 5
- Anaplerotic Reactions: 5, 5
- Propanoate metabolism: 4, 2
- Selenoamino acid metabolism: 4, 3
- Energy Production and Conversion: 4, 3
- Alginate biosynthesis: 4, 2
- Pyrimidine catabolism: 4, 2
- Heavy Metal Tolerance: 4, 2
- Redox Metabolism: 4, 4
- Galactose metabolism: 4, 3
- Glyoxylate and dicarboxylate metabolism: 4, 4
- Fatty acid synthesis: 4, 6
- Terpenoid backbone biosynthesis: 4, 3
- Xylan Metabolism: 4, 2
- Carbohydrate Metabolism: 3, 2
- Pentose and glucuronate interconversions: 3, 2
- Amino acid metabolism: Valine, Leucine and Isoleucine biosynthesis: 3, 2
- Riboflavin metabolism: 3, 4
- Purine metabolism (De novo): 3, 4
- Sulfur metabolism: 3, 1
- Nicotinate and nicotinamide metabolism: 3, 1
- Secondary transporters: 3, 3
- Alternate Carbon and Nitrogen source, D Amino acids Metabolism: 3, 1
- One carbon pool by folate: 3, 5
- Stickland Reaction: 3, 2
- Channel-type facilitator: 3, 6
- Cell Wall/Membrane/Envelope Metabolism: 3, 3
- TCA cycle: 3, 5
- Pantothenate and CoA biosynthesis: 2, 2
- Transport of unknown mechanism: 2, 0
- beta-Alanine metabolism: 2, 3
- Phenylalanine, tyrosine and tryptophan biosynthesis: 2, 2
- ROS Detoxification: 2, 3
- Energy Metabolism: 2, 3
- Glucan Metabolism: 2, 2
- Mannan Metabolism: 2, 1
- Biomass and maintenance functions: 2, 2
- Gluconeogenesis: 2, 1
- Aminosugar metabolism: 2, 3
- Alternate Carbon: 1, 1
- Urea cycle and metabolism of amino groups: 1, 0
- PHB byosynthesis: 1, 1
- Aminosugars metabolism: 1, 0
- Alternate Carbon, Butanediol Metabolism: 1, 1
- Amino acid metabolism: Cysteine and Methionine metabolism: 1, 1
- IMP Biosynthesis: 1, 2
- Glycerolipid metabolism: 1, 3
- Ubiquinone Biosynthesis: 1, 1
- Cofactor and Prosthetic Group Biosynthesis, Pantothenate and CoA Biosynthesis: 1, 1
- Urea cycle/amino group metabolism: 1, 1
- Cell Envelope Biosynthesis, Cellulose Metabolism: 1, 1
- Other Amino Acid Metabolism: 1, 2
- Other function: 1, 1
- Membrane bioenergetics: 1, 2
- Cholesterol metabolism: 1, 3
- Alternate Carbon, Ascorbate and Aldarate Metabolism: 1, 0
- Putative Transporters: 1, 1
- Glyoxylate Metabolism: 1, 1
- Photorespiration/Glyoxylate Degredation: 1, 1
- Glutathione metabolism: 1, 2
- Teichoic acid biosynthesis: 1, 1
- Sulfite metabolism: 1, 0
- Citrate cycle (TCA cycle): 1, 1
- Fatty acid elongation: 1, 5
- Laminarine Metabolism: 1, 2
- Lysine metabolism: 1, 1
- Cofactor and Prosthetic Group Biosynthesis, Terpenoid backbone biosynthesis: 1, 1
- Inositol phosphate metabolism: 1, 0
- Cofactor biosynthesis: Folate biosynthesis: 1, 2
- Other: 1, 0
- Nitrite metabolism: 1, 1
- Ubiquinone and other terpenoid-quinone biosynthesis: 1, 0
- Vitamin B6 metabolism: 1, 0
- Aromatic Compounds Degradation, Phenylacetyl CoA Catabolom: 1, 0
- Vitamins and Cofactor Biosynthesis: 1, 1
- CoA Biosynthesis: 1, 1
- Translation: 1, 1
- PEP-dependent transporter: 1, 1
- Glycogen and sucrose metabolism: 1, 1
- Thiamine metabolism: 1, 0
- Tryptophan metabolism: 1, 2
- Peptidoglycan Metabolism: 1, 1

Biomass reaction Biomass reaction: 0.000223 10-Formyltetrahydrofolate + 0.513689 L-Alanine + 0.000223 S-Adenosyl-L-methionine + 0.295792 L-Arginine + 0.241055 L-Asparagine + 0.241055 L-Aspartate + 54.1248 ATP + 0.005205 Calcium + 0.005205 Chloride + 0.000576 Coenzyme A + 0.0001 Co2+ + 0.133508 CTP + 0.000709 Copper + 0.09158 L-Cysteine + 0.026166 DATP + 0.027017 DCTP + 0.027017 DGTP + 0.026166 DTTP + 0.000223 Flavin adenine dinucleotide oxidized + 0.006715 Fe2+ + 0.007808 Iron (Fe3+) + 0.26316 L-Glutamine + 0.26316 L-Glutamate + 0.612638 Glycine + 0.215096 GTP + 48.6015 H2O + 0.094738 L-Histidine + 0.290529 L-Isoleucine + 0.195193 Potassium + 0.450531 L-Leucine + 0.343161 L-Lysine + 0.153686 L-Methionine + 0.008675 Magnesium + 0.000223 5,10-Methylenetetrahydrofolate + 0.000691 Manganese + 0.0001 Menaquinol 8 + 0.001831 Nicotinamide adenine dinucleotide + 0.000447 Nicotinamide adenine dinucleotide phosphate + 0.185265 L-Phenylalanine + 0.221055 L-Proline + 0.000223 Pyridoxal 5'-phosphate + 0.000223 Riboflavin C17H20N4O6 + 0.215792 L-Serine + 0.004338 Sulfate + 0.000223 5,6,7,8-Tetrahydrofolate + 0.000223 Thiamine diphosphate + 0.253687 L-Threonine + 0.056843 L-Tryptophan + 0.137896 L-Tyrosine + 0.1 Undecaprenyl-diphospho-N-acetylmuramoyl-(N-acetylglucosamine)-L-ala-D-glu-meso-2,6-diaminopimeloyl-D-ala-D-ala + 0.144104 UTP + 0.423162 L-Valine + 0.000341 Zinc => 53.95 ADP + 53.95 H+ + 53.9457 Phosphate + 0.773903 Diphosphate